Sphingolipid metabolism in Yersinia pseudotuberculosis serotype I (strain IP32953)
Subsystem of Path2Models BMID000000141661, a genome-scale metabolic model of Yersinia pseudotuberculosis serotype I (strain IP32953). It holds 5 reactions and 3 genes.
The model assigns no subsystems; reactions are grouped by the KEGG pathway of their KEGG reaction, so a group may be only a fragment of its pathway. Arrows are two-way because the pipeline did not curate directions.

1. Digalactosylceramide galactohydrolase (MNXR54757_i), EC 3.2.1.22
   H2O + lactosyl-N-acylsphingosine <-> D-galactosyl-N-acylsphingosine + D-galactopyranose  (intracellular)
   Genes: YPTB1608

2. R06099 (MNXR59478_i), EC 3.2.1.23
   H2O + lactosyl-N-acylsphingosine <-> beta-D-glucosyl-(1<->1)-ceramide + D-galactopyranose  (intracellular)
   Genes: YPTB2415

3. UDP-glucose:N-acylsphingosine D-glucosyltransferase (MNXR56950_i), EC 2.4.1.80
   H(+) + UDP + beta-D-glucosyl-(1<->1)-ceramide <-> N-acylsphingosine + UDP-D-glucose(2-)  (intracellular)
   Genes: YPTB1976

4. D-Glucosyl-N-acylsphingosine glucohydrolase (MNXR14480_i), EC 3.2.1.45, 3.2.1.62
   H2O + beta-D-glucosyl-(1<->1)-ceramide <-> N-acylsphingosine + D-glucopyranose  (intracellular)
   Genes: YPTB1976

5. UDP-galactose:beta-D-glucosyl-(1<->1)-ceramide beta-1,4-galactosyltransferase (MNXR57570_i), EC 2.4.1.274, 2.4.1.275
   H(+) + UDP + lactosyl-N-acylsphingosine <-> beta-D-glucosyl-(1<->1)-ceramide + UDP-alpha-D-galactose  (intracellular)
   Genes: YPTB2415

Genes: YPTB1608, YPTB2415, YPTB1976